EMBL GEMs Enterococcus pallens ATCC BAA 351: Glycolysis / Gluconeogenesis
Organism: Enterococcus pallens ATCC BAA 351
21 reactions and 43 genes.
The model file names no subsystems; reactions are grouped by the subsystem or pathway that their identifiers have in BiGG, VMH, KEGG or MetaCyc, so a group may be only a fragment of its pathway.

1. Alcohol dehydrogenase (ethanol, NADP), EC 1.1.1.1, 1.1.1.184, 1.1.1.2
   Ethanol + Nicotinamide adenine dinucleotide phosphate <-> Acetaldehyde + H+ + Nicotinamide adenine dinucleotide phosphate - reduced  (cytosol)
   Genes: WP_010756904.1 or WP_010758663.1

2. Enolase, EC 4.2.1.11
   D-Glycerate 2-phosphate <-> H2O + Phosphoenolpyruvate  (cytosol)
   Genes: WP_010755253.1 or WP_010755976.1

3. Pyruvate kinase, EC 2.7.1.40
   ADP + H+ + Phosphoenolpyruvate -> ATP + Pyruvate  (cytosol)
   Genes: WP_010756138.1

4. L-lactate dehydrogenase, EC 1.1.1.27
   L-Lactate + Nicotinamide adenine dinucleotide <-> H+ + Nicotinamide adenine dinucleotide - reduced + Pyruvate  (cytosol)
   Genes: WP_010755815.1 or WP_010758222.1

5. Pyruvate dehydrogenase, EC 2.3.1.12
   Coenzyme A + Nicotinamide adenine dinucleotide + Pyruvate -> Acetyl-CoA + CO2 + Nicotinamide adenine dinucleotide - reduced  (cytosol)
   Genes: (WP_010758883.1 and WP_010758884.1 and WP_010758885.1) or (WP_010758882.1 and WP_010758883.1 and WP_010758884.1 and WP_010758885.1)

6. Glycine-cleavage complex, EC 1.8.1.4
   Nicotinamide adenine dinucleotide + Dihydrolipolprotein -> H+ + Nicotinamide adenine dinucleotide - reduced + Lipoylprotein  (cytosol)
   Genes: WP_010756528.1 or WP_010757997.1 or WP_010758885.1

7. Phosphoglycerate mutase, EC 5.4.2.12
   D-Glycerate 2-phosphate <-> 3-Phospho-D-glycerate  (cytosol)
   Genes: WP_010755307.1 or WP_010756431.1 or WP_010757108.1 or WP_010757331.1 or WP_010758409.1 or WP_010758582.1 or WP_010759296.1

8. Phosphoglycerate kinase, EC 2.7.2.3
   3-Phospho-D-glycerate + ATP <-> 3-Phospho-D-glyceroyl phosphate + ADP  (cytosol)
   Genes: WP_010755974.1 or WP_010759431.1

9. Glyceraldehyde-3-phosphate dehydrogenase, EC 1.2.1.59
   Glyceraldehyde 3-phosphate + Nicotinamide adenine dinucleotide + Phosphate <-> 3-Phospho-D-glyceroyl phosphate + H+ + Nicotinamide adenine dinucleotide - reduced  (cytosol)
   Genes: WP_010755973.1 or WP_010759245.1

10. Fructose-bisphosphate aldolase, EC 4.1.2.13
   D-Fructose 1,6-bisphosphate <-> Dihydroxyacetone phosphate + Glyceraldehyde 3-phosphate  (cytosol)
   Genes: WP_010755800.1 or WP_010755988.1 or WP_010756699.1 or WP_010757139.1 or WP_010758272.1

11. Triose-phosphate isomerase, EC 5.3.1.1
   Dihydroxyacetone phosphate <-> Glyceraldehyde 3-phosphate  (cytosol)
   Genes: WP_010755975.1 or WP_010758114.1 or WP_010759202.1 or WP_010759431.1

12. Fructose-bisphosphatase, EC 3.1.3.11
   D-Fructose 1,6-bisphosphate + H2O -> D-Fructose 6-phosphate + Phosphate  (cytosol)
   Genes: WP_010759910.1

13. Phosphofructokinase, EC 2.7.1.11
   ATP + D-Fructose 6-phosphate -> ADP + D-Fructose 1,6-bisphosphate + H+  (cytosol)
   Genes: WP_010756137.1

14. Glucose-6-phosphate isomerase, EC 5.3.1.9
   D-Glucose 6-phosphate <-> D-Fructose 6-phosphate  (cytosol)
   Genes: WP_010756125.1

15. Glucose-6-phosphate phosphatase, EC 3.1.3.9
   D-Glucose 6-phosphate + H2O -> D-Glucose + Phosphate  (cytosol)
   Genes: WP_010756227.1

16. Hexokinase (D-glucose:ATP), EC 2.7.1.2
   ATP + D-Glucose -> ADP + D-Glucose 6-phosphate + H+  (cytosol)
   Genes: WP_034694583.1 or WP_081633019.1

17. 1,4-alpha-glucan branching enzyme (glycogen -> bglycogen), EC 2.4.1.18
   Glycogen -> Branching glycogen  (cytosol)
   Genes: WP_034694369.1

18. Glycogen debranching enzyme (bglycogen -> glycogen), EC 2.4.1.18
   Branching glycogen -> Glycogen  (cytosol)

19. Glycogen phosphorylase
   Glycogen + Phosphate -> D-Glucose 1-phosphate  (cytosol)
   Genes: WP_010759351.1 or WP_034694369.1

20. Glucose-1-phosphate adenylyltransferase, EC 2.7.7.27
   ATP + D-Glucose 1-phosphate + H+ -> ADPglucose + Diphosphate  (cytosol)
   Genes: WP_010759956.1 or WP_034694565.1

21. Glycogen synthase (ADPGlc), EC 2.4.1.21
   ADPglucose -> ADP + Glycogen + H+  (cytosol)
   Genes: WP_010759352.1